One subsystem of 749219.3 (emmamglass/PATHGENN), a genome-scale metabolic model of Moraxella catarrhalis RH4: 14 reactions and 14 genes.
The model file names no subsystems; reactions are grouped by the subsystem or pathway that their identifiers have in BiGG, VMH, KEGG or MetaCyc, so a group may be only a fragment of its pathway.
Gene identifiers with a prefix, such as mct:MCR_1548, appear to be sequence matches in KEGG and can belong to other species.

1. Acetolactate Synthase, EC 2.2.1.6
   2 Pyruvate + H+ => ALCTT + CO2  (cytosol)
   Genes: mct:MCR_1548 or rub:GBA63_11955 or mct:MCR_1547

2. 2,3-Dihydroxy-3-Methylbutanoate:Nadp+ Oxidoreductase (Isomerizing), EC 1.1.1.86
   NADPH + H+ + ALCTT <=> NADP + 2,3-Dihydroxy-isovalerate  (cytosol)
   Genes: mct:MCR_1546

3. 2,3-Dihydroxy-3-methylbutanoate hydro-lyase, EC 4.2.1.9
   2,3-Dihydroxy-isovalerate => H2O + 3-Methyl-2-oxobutanoate  (cytosol)
   Genes: mct:MCR_0466

4. 3-CH3-2-OXOBUTANOATE-OH-CH3-XFER-RXN, EC 2.1.2.11
   H2O + 3-Methyl-2-oxobutanoate + 5-10-Methylenetetrahydrofolate <=> 2-Dehydropantoate + Tetrahydrofolate  (cytosol)
   Genes: mct:MCR_1834

5. ATP:pantothenate 4'-phosphotransferase, EC 2.7.1.33, 2.7.1.34
   Pantetheine + ATP <=> Phosphopantetheine + ADP + H+  (cytosol)
   Genes: mct:MCR_0268

6. Dephospho-CoA nucleotidohydrolase, EC 3.6.1.9
   H2O + Dephospho-CoA <=> Phosphopantetheine + AMP + 2 H+  (cytosol)
   Genes: mcat:MC25239_01746 or hco:LOKO_01610

7. Pantetheine-Phosphate Adenylyltransferase, EC 2.7.7.3
   ATP + Phosphopantetheine => PPi + Dephospho-CoA  (cytosol)
   Genes: mct:MCR_1710

8. Dephospho-Coa Kinase, EC 2.7.1.24
   Dephospho-CoA + ATP => ADP + CoA + H+  (cytosol)
   Genes: mct:MCR_0106 or ntt:TAO_1727

9. ATP:pantothenate 4'-phosphotransferase, EC 2.7.1.33
   N-Pantothenoylcysteine + ATP <=> (R)-4'-Phosphopantothenoyl-L-cysteine + ADP + H+  (cytosol)
   Genes: mct:MCR_0268

10. N-[(R)-4'-Phosphopantothenoyl]-L-cysteine carboxy-lyase, EC 4.1.1.36
   (R)-4'-Phosphopantothenoyl-L-cysteine + H+ => CO2 + Phosphopantetheine  (cytosol)
   Genes: mct:MCR_1391

11. CoA:apo-[acyl-carrier-protein] pantetheinephosphotransferase, EC 2.7.8.-, 2.7.8.7
   apo-ACP + CoA <=> Adenosine 3-5-bisphosphate + ACP  (cytosol)
   Genes: mct:MCR_1378

12. ATP:pantothenate 4-phosphotransferase
   H2O [cytosol] + ATP [cytosol] + PAN [extracellular] => ADP [cytosol] + Phosphate [cytosol] + H+ [cytosol] + PAN [cytosol]

13. ATP:pantothenate 4'-phosphotransferase, EC 2.7.1.33
   ATP + PAN <=> 4-phosphopantothenate + ADP + H+  (cytosol)
   Genes: mct:MCR_0268

14. (R)-4'-Phosphopantothenate:L-Cysteine Ligase, EC 6.3.2.5
   4-phosphopantothenate + CTP + L-Cysteine => PPi + CMP + 2 H+ + (R)-4'-Phosphopantothenoyl-L-cysteine  (cytosol)
   Genes: mct:MCR_1391

Subsystem: Pantothenate and CoA biosynthesis